Organism: Mus musculus
Category: Metabolite Pathway / Metabolic
Propagated by homology from PW015938

Description
Phosphatidylethanolamines (PE) are a class of phospholipids that incorporate a phosphoric acid headgroup into a diacylglycerol backbone. They are the second most abundant phospholipid in eukaryotic cell membranes, and contrary to phosphatidylcholine, it is concentrated with phosphatidylserine in the cell membrane's inner leaflet. In the visualization, all enzymes that are dark green in colour are membrane-localized. The first pathway synthesizes phosphatidylethanolamine from ethanolamine via the Kennedy pathway. First, the cytosol-localized enzyme choline/ethanolamine kinase catalyzes the conversion of choline into phosphocholine. Second, choline-phosphate cytidylyltransferase, localized to the endoplasmic reticulum membrane, catalyzes the conversion of phosphocholine to CDP-choline. Last, choline/ethanolaminephosphotransferase catalyzes phosphatidylcholine biosynthesis from CDP-choline. It requires either magnesium or manganese ions as cofactors. Phosphatidylethanolamine is also synthesized from phosphatidylserine at the mitochondrial inner membrane by phosphatidylserine decarboxylase. Phosphatidylserine, itself, is synthesized using a base-exchange reaction with phosphatidylcholine. This reaction is catalyzed by phosphatidylserine synthase which is located in the endoplasmic reticulum membrane.

Proteins
Phosphatidylserine synthase 1 (Ptdss1, Q99LH2); Ethanolamine-phosphate cytidylyltransferase (Pcyt2, Q922E4); Choline kinase alpha (Chka, O54804); Choline/ethanolaminephosphotransferase 1 (Cept1, Q8BGS7); Phosphatidylserine decarboxylase proenzyme, mitochondrial (Pisd, Q8BSF4)

Metabolites
Adenosine diphosphate; Adenosine triphosphate; CDP-Ethanolamine; Carbon dioxide; Choline; Cytidine monophosphate; Cytidine triphosphate; DG(14:0/18:3(9Z,12Z,15Z)/0:0); Ethanolamine; Hydrogen Ion; L-Serine; O-Phosphoethanolamine; PC(14:0/18:3(9Z,12Z,15Z)); PE(14:0/18:3(9Z,12Z,15Z)); PS(14:0/18:3(9Z,12Z,15Z)); Pyrophosphate

Reactions and transport
1. L-Serine + PC(14:0/18:3(9Z,12Z,15Z)) => PS(14:0/18:3(9Z,12Z,15Z)) + Choline; catalyst: Phosphatidylserine synthase 1 (Ptdss1); EC 2.7.8.-
2. Transport: PS(14:0/18:3(9Z,12Z,15Z)) [Endoplasmic Reticulum Membrane] => PS(14:0/18:3(9Z,12Z,15Z)) [Mitochondrial Inner Membrane]
3. PS(14:0/18:3(9Z,12Z,15Z)) => Carbon dioxide + PE(14:0/18:3(9Z,12Z,15Z)); catalyst: Phosphatidylserine decarboxylase proenzyme, mitochondrial (Pisd)
4. Transport: PE(14:0/18:3(9Z,12Z,15Z)) [Endoplasmic Reticulum Membrane] => PE(14:0/18:3(9Z,12Z,15Z)) [Mitochondrial Inner Membrane]
5. Ethanolamine + Adenosine triphosphate => Adenosine diphosphate + Hydrogen Ion + O-Phosphoethanolamine; catalyst: Choline kinase alpha (Chka); EC 2.7.1.82
6. Cytidine triphosphate + O-Phosphoethanolamine => CDP-Ethanolamine + Pyrophosphate; catalyst: Ethanolamine-phosphate cytidylyltransferase (Pcyt2); EC 2.7.7.14
7. DG(14:0/18:3(9Z,12Z,15Z)/0:0) + CDP-Ethanolamine => Cytidine monophosphate + PE(14:0/18:3(9Z,12Z,15Z)); catalyst: Choline/ethanolaminephosphotransferase 1 (Cept1)

Linked pathways
Phosphatidylcholine Biosynthesis via PC(14:0/18:3(9Z,12Z,15Z))

References
PMID 19468303, PMID 15489334, PMID 15161093, PMID 21183079, PMID 10432300, PMID 16141072, PMID 6862014

Pathway: Phosphatidylethanolamine Biosynthesis PE(14:0/18:3(9Z,12Z,15Z)) (SMP0071293, PW072309)